AGORA2 Aeromonas dhakensis SSU: Vitamin B6 metabolism
Organism: Aeromonas dhakensis SSU
15 reactions and 28 genes.

reaction | equation | compartment | EC | gene rule | PMID
E4PD: Erythrose 4-phosphate dehydrogenase | D-Erythrose 4-phosphate + H2O + NAD+ <=> 4-Phospho-D-erythronate + 2 H+ + NADH | cytosol | 1.2.1.72 | 1073377.4.2541.peg or 1073377.4.2882.peg | -
PERD: Erythronate 4-phosphate (4per) dehydrogenase | 4-Phospho-D-erythronate + NAD+ <=> H+ + NADH + 2-Oxo-3-hydroxy-4-phosphobutanoate | cytosol | 1.1.1.290 | 1073377.4.118_4.peg or 1073377.4.1880_3.peg or 1073377.4.1933_4.peg or 1073377.4.239_4.peg or 1073377.4.2969_4.peg | -
OHPBAT: O-Phospho-4-hydroxy-L-threonine:2-oxoglutarate aminotransferase | L-glutamate + 2-Oxo-3-hydroxy-4-phosphobutanoate <=> 2-Oxoglutarate + O-Phospho-4-hydroxy-L-threonine | cytosol | 2.6.1.52 | 1073377.4.1560.peg | -
4HTHRS: 4-Hydroxy-L-threonine synthase | H2O + O-Phospho-4-hydroxy-L-threonine => 4-Hydroxy-L-threonine + phosphate | cytosol | 4.2.3.1 | HMPREF1171_RS21740 or WP_005309307.1 or WP_005303080.1 or HMPREF1171_RS10865 | -
PHTHRDH: NAD-dependent threonine 4-phosphate dehydrogenase | NAD+ + O-Phospho-4-hydroxy-L-threonine <=> 2-Amino-3-oxo-4-phosphonooxybutyrate + H+ + NADH | cytosol | 1.1.1.262 | 1073377.4.2651_6.peg | -
AMOPBHL: 4-hydroxythreonine-4-phosphate dehydrogenase | 2-Amino-3-oxo-4-phosphonooxybutyrate + H+ => 3-Amino-2-oxopropyl phosphate + CO2 | cytosol | 1.1.1.262 | HMPREF1171_RS13000 | -
PDX5PSYN: pyridoxine 5-phosphate synthase | 3-Amino-2-oxopropyl phosphate + 1-deoxy-D-xylulose 5-phosphate => 2 H2O + H+ + Pyridoxine 5-phosphate + phosphate | cytosol | 2.6.99.2 | 1073377.4.4430.peg | -
PDX5PO: Pyridoxine 5-Phosphate Oxidase | O2 + Pyridoxine 5-phosphate => Hydrogen peroxide + Pyridoxal 5-phosphate | cytosol | 1.4.3.5 | 1073377.4.510.peg | -
PDX5PO2: pyridoxine 5-phosphate oxidase (anaerboic | NAD+ + Pyridoxine 5-phosphate => H+ + NADH + Pyridoxal 5-phosphate | cytosol | 1.4.3.5 | - | -
POTOR: 4-(phosphonooxy)threonine:NAD oxidoreductase | NAD+ + O-Phospho-4-hydroxy-L-threonine <=> 3-Amino-2-oxopropyl phosphate + CO2 + NADH | cytosol | - | HMPREF1171_RS13000 | -
PYDAMK: Pyridoxamine Kinase | ATP + Pyridoxamine => ADP + H+ + Pyridoxamine 5-phosphate | cytosol | 2.7.1.35 | (WP_005300437.1 or HMPREF1171_RS11680 or HMPREF1171_RS05690 or WP_005303420.1) or (HMPREF1171_RS10870 or WP_005303083.1) | -
PYAM5POr: Pyridoxamine 5-Phosphate Oxidase | H2O + O2 + Pyridoxamine 5-phosphate => Hydrogen peroxide + Ammonium + Pyridoxal 5-phosphate | cytosol | 1.4.3.5 | HMPREF1171_RS02560 or WP_005298871.1 or WP_005302018.1 | -
PYDXDH: Pyridoxal Dehydrogenase | H2O + O2 + Pyridoxal => 4-pyridoxate + Hydrogen peroxide | cytosol | 1.2.3.8 | WP_005301432.1 | -
PYDXK: Pyridoxal Kinase | ATP + Pyridoxal => ADP + H+ + Pyridoxal 5-phosphate | cytosol | 2.7.1.35 | 1073377.4.1149_11.peg or 1073377.4.2381_11.peg | -
PYDXNK: Pyridoxine Kinase | ATP + Pyridoxine => ADP + H+ + Pyridoxine 5-phosphate | cytosol | 2.7.1.35 | (HMPREF1171_RS05690 or WP_005303420.1 or WP_005300437.1 or HMPREF1171_RS11680) or (HMPREF1171_RS10870 or WP_005303083.1) | -

Genes: HMPREF1171_RS21740, WP_005309307.1, WP_005303080.1, HMPREF1171_RS10865, HMPREF1171_RS13000, 1073377.4.2541.peg, 1073377.4.2882.peg, 1073377.4.1560.peg, 1073377.4.510.peg, 1073377.4.4430.peg, 1073377.4.118_4.peg, 1073377.4.1880_3.peg, 1073377.4.1933_4.peg, 1073377.4.239_4.peg, 1073377.4.2969_4.peg, 1073377.4.2651_6.peg, HMPREF1171_RS02560, WP_005298871.1, WP_005302018.1, WP_005300437.1, HMPREF1171_RS11680, HMPREF1171_RS05690, WP_005303420.1, HMPREF1171_RS10870, WP_005303083.1, WP_005301432.1, 1073377.4.1149_11.peg, 1073377.4.2381_11.peg